One subsystem of Path2Models BMID000000140494, a genome-scale metabolic model of Marivirga tractuosa (strain ATCC 23168 / DSM 4126 / NBRC 15989 / NCIMB 1408 / VKM B-1430 / H-43): 3 reactions and 6 genes.
The model assigns no subsystems; reactions are grouped by the KEGG pathway of their KEGG reaction, so a group may be only a fragment of its pathway. Arrows are two-way because the pipeline did not curate directions.

1. L-Valine:2-oxoglutarate aminotransferase, EC 2.6.1.42, 2.6.1.6
   3-methyl-2-oxobutanoate + L-glutamate <=> L-valine zwitterion + 2-oxoglutarate  (intracellular)
   Genes: Ftrac_0939 or Ftrac_1030 or Ftrac_1640 or Ftrac_1913 or MetaCyc_GI2X_1664_MONOMER or MetaCyc_GI2X_956_MONOMER

2. L-Isoleucine:2-oxoglutarate aminotransferase, EC 2.6.1.42, 2.6.1.67
   2-oxoglutarate + L-isoleucine zwitterion <=> (S)-3-methyl-2-oxovalerate + L-glutamate  (intracellular)
   Genes: Ftrac_0939 or Ftrac_1030 or Ftrac_1640 or Ftrac_1913 or MetaCyc_GI2X_1664_MONOMER or MetaCyc_GI2X_956_MONOMER

3. L-Leucine:2-oxoglutarate aminotransferase, EC 2.6.1.42, 2.6.1.6, 2.6.1.67
   4-methyl-2-oxopentanoate + L-glutamate <=> L-leucine zwitterion + 2-oxoglutarate  (intracellular)
   Genes: Ftrac_0939 or Ftrac_1030 or Ftrac_1640 or Ftrac_1913 or MetaCyc_GI2X_1664_MONOMER or MetaCyc_GI2X_956_MONOMER

Subsystem: Glucosinolate biosynthesis